Retinol metabolism in Shigella boydii serotype 4 (strain Sb227)
Subsystem of Path2Models BMID000000141390, a genome-scale metabolic model of Shigella boydii serotype 4 (strain Sb227). It holds 1 reaction and 1 gene.
The model assigns no subsystems; reactions are grouped by the KEGG pathway of their KEGG reaction, so a group may be only a fragment of its pathway. Arrows are two-way because the pipeline did not curate directions.

1. retinyl-palmitate palmitohydrolase, EC 3.1.1.-, 3.1.1.1, 3.1.1.13, 3.1.1.21, 3.1.1.3, 3.1.1.64
   H2O + all-trans-retinyl palmitate ⇌ H(+) + palmitate + all-trans-retinol  (intracellular)
   Genes: MetaCyc_GJFL_3398_MONOMER